Reactions with no subsystem in Streptococcus gordonii
Subsystem of 1302.83 (emmamglass/PATHGENN), a genome-scale metabolic model of Streptococcus gordonii. It holds 96 reactions and 98 genes.
Identifiers like vei:Veis_0353 are KEGG genes, often of other species, which seem to stand in for this genome's matching genes.

1. Monocarboxylic acid amide amidohydrolase (rxn06522_c), EC 3.5.1.4
   Monocarboxylic acid amide + H2O <=> Carboxylic acid + NH3  (cytosol)
   Genes: vei:Veis_0353 or fbt:D770_25305 or lagg:B0E33_10030

2. 2-Acylglycerol Acylhydrolase (rxn00984_c), EC 3.1.1.23
   2-Glyceride + H2O <=> Glycerol + Carboxylic acid + H+  (cytosol)
   Genes: pre:PCA10_37750

3. cardiolipin synthase (periplasmic, n-C18:0) (rxn08231_c)
   2 Phosphatidylglycerol dioctadecanoyl <=> Glycerol + cardiolipin tetraoctadecanoyl  (cytosol)

4. cardiolipin hydrolase (periplasm, n-C18:0) (rxn08224_c)
   cardiolipin tetraoctadecanoyl + H2O <=> 1,2-dioctadecanoyl-sn-glycerol 3-phosphate + Phosphatidylglycerol dioctadecanoyl  (cytosol)

5. Phospholipase A2 (phosphatidate, n-C18:0) (periplasm) (rxn09149_c), EC 3.1.1.4
   H2O + 1,2-dioctadecanoyl-sn-glycerol 3-phosphate <=> 2 H+ + ocdca + 1-octadecanoyl-sn-glycerol 3-phosphate  (cytosol)

6. Lysophospholipase L1 (2-acylglycerophosphotidate, n-C18:0) (periplasm) (rxn08801_c), EC 3.1.1.5
   1-octadecanoyl-sn-glycerol 3-phosphate + H2O <=> H+ + Glycerol-3-phosphate + ocdca  (cytosol)

7. glycerol-3-phosphate acyltransferase (C14:0) (rxn08547_c), EC 2.3.1.15
   Glycerol-3-phosphate + Myristoyl-ACP <=> 1-tetradecanoyl-sn-glycerol 3-phosphate + ACP  (cytosol)

8. acetate:[acyl-carrier-protein] ligase (AMP-forming) (rxn16317_c), EC 6.2.1.35
   ATP + Acetate + ACP <=> PPi + AMP + H+ + Acetyl-ACP  (cytosol)

9. 1-tetradecanoyl-sn-glycerol 3-phosphate O-acyltransferase (n-C14:0) (rxn08084_c), EC 2.3.1.51
   1-tetradecanoyl-sn-glycerol 3-phosphate + H+ + Myristoyl-ACP <=> 1,2-ditetradecanoyl-sn-glycerol 3-phosphate + ACP  (cytosol)

10. CDP-Diacylglycerol pyrophostatase (n-C14:0) (rxn08200_c), EC 3.6.1.26
   CDP-1,2-ditetradecanoylglycerol + H2O <=> 1,2-ditetradecanoyl-sn-glycerol 3-phosphate + CMP + H+  (cytosol)

11. diacylglycerol kinase (n-C14:0) (rxn08295_c), EC 2.7.1.107
   ATP + 1,2-Diacyl-sn-glycerol ditetradecanoyl <=> ADP + 1,2-ditetradecanoyl-sn-glycerol 3-phosphate  (cytosol)

12. Phosphatidylglycerol synthase (n-C16:0) (rxn09111_c), EC 2.7.8.5
   CDP-1,2-dihexadecanoylglycerol + Glycerol-3-phosphate <=> CMP + Phosphatidylglycerophosphate dihexadecanoyl  (cytosol)

13. Lipid composition (lipid_rxn)
   0.005 Phosphatidylglycerophosphate ditetradecanoyl + 0.005 Phosphatidylglycerophosphate dihexadecanoyl + 0.005 Phosphatidylglycerol dioctadecanoyl + 0.005 Diglucosyl-1,2 dipalmitoylglycerol + 0.005 Diglucosyl-1,2 dimyristoylglycerol + 0.005 Monoglucosyl-1,2 dipalmitoylglycerol + 0.005 Monoglucosyl-1,2 dimyristoylglycerol => Lipid  (cytosol)

14. Biomass Reaction (biomass_GmPos)
   0.4 Protein biosynthesis + 0.15 RNA transcription + 0.05 DNA replication + 0.05 Lipid + 0.2 Cell Wall polymer + 0.2 Cofactor Pool + 20 H2O + 20 ATP => Biomass + 20 ADP + 20 Phosphate  (cytosol)

15. Lysophospholipase L2 (2-acylglycerophosphotidate, n-C16:0) (rxn08820_c), EC 3.1.1.5
   2-hexadecanoyl-sn-glycerol 3-phosphate + H2O <=> 2 H+ + Glycerol-3-phosphate + Palmitate  (cytosol)

16. Phosphatidylglycerol synthase (n-C14:0) (rxn09109_c), EC 2.7.8.5
   Glycerol-3-phosphate + CDP-1,2-ditetradecanoylglycerol <=> CMP + Phosphatidylglycerophosphate ditetradecanoyl  (cytosol)

17. Phospholipase A1 (phosphatidate, n-C16:0) (periplasm) (rxn09126_c), EC 3.1.1.32
   H2O + 1,2-dihexadecanoyl-sn-glycerol 3-phosphate <=> H+ + Palmitate + 2-hexadecanoyl-sn-glycerol 3-phosphate  (cytosol)

18. O3-Acetyl-L-serine acetate-lyase (adding hydrogen sulfide) (rxn33241_c), EC 2.5.1.47, 2.5.1.49
   H2S2O3 + O-Acetyl-L-serine + trdrd <=> Acetate + Sulfite + L-Cysteine + H+ + trdox  (cytosol)
   Genes: mgy:MGMSRv2__0393 or bph:Bphy_7479 or sgo:SGO_0606 or ssa:SSA_0855

19. Hydrogen Sulfide Nadp Oxidoreductase (rxn31408_c)
   3 H2O + NADP + H2S <=> NADPH + 5 H+ + Sulfite  (cytosol)
   Genes: rpc:RPC_0660 or vsh:BSZ05_04440

20. Amp,Sulfite:Thioredoxin-Disulfide Oxidoreductase(Adenosine-5'-Phosphosulfate-Forming) (rxn05256_c), EC 1.8.4.10
   APS + trdrd <=> AMP + H+ + Sulfite + trdox  (cytosol)

21. O-Succinylhomoserine (Thiol)-Lyase (rxn32907_c), EC 2.5.1.48
   L-Cysteine + O-Succinyl-L-homoserine => Cystathionine + Succinate + H+  (cytosol)
   Genes: sgo:SGO_1636

22. protoporphyrinogen oxidase (anaerobic) (rxn09180_c), EC 1.3.3.4
   3 Fumarate + ProtoporphyrinogenIX <=> 3 Succinate + Protoporphyrin  (cytosol)

23. rxn45777_c
   O2 + 2-Oxoglutarate + L-Methionine <=> CO2 + Succinate + L-Methionine S-oxide  (cytosol)

24. protoporphyrinogen oxidase anaerobic (rxn13893_c)
   ProtoporphyrinogenIX <=> 6 H+ + Protoporphyrin  (cytosol)

25. Protoporphyrinogen oxidase (rxn32239_c), EC 1.3.3.4
   3 O2 + 6 H+ + ProtoporphyrinogenIX <=> 6 H2O + Protoporphyrin  (cytosol)

26. Protein biosynthesis (protein_rxn)
   0.5 L-Alanine + 0.25 L-Arginine + 0.5 L-Asparagine + 0.5 L-Aspartate + 0.05 L-Cysteine + 0.25 L-Glutamine + 0.5 L-Glutamate + 0.5 Glycine + 0.05 L-Histidine + 0.5 L-Isoleucine + 0.5 L-Leucine + 0.5 L-Lysine + 0.25 L-Methionine + 0.5 L-Phenylalanine + 0.25 L-Proline + 0.5 L-Serine + 0.5 L-Threonine + 0.05 L-Tryptophan + 0.25 L-Tyrosine + 0.5 L-Valine + H2O + 20 ATP => Protein biosynthesis + 20 ADP + 20 Phosphate  (cytosol)

27. 6-Phospho-Beta-D-Glucosyl-(1->4)-D-Glucose 6-Phosphoglucohydrolase (rxn15078_c), EC 3.2.1.86
   cellobiose 6-phoshate + H2O <=> beta-D-Glucose + beta-D-Glucose 6-phosphate  (cytosol)
   Genes: sgo:SGO_0285 or sgo:SGO_1759 or siu:SII_1147 or ssa:SSA_0395

28. Cyanoglycoside glucohydrolase (rxn32425_c), EC 3.2.1.21
   Cyanoglycoside + H2O <=> Cyanohydrin + D-Glucose  (cytosol)
   Genes: now:GBF35_11770 or noa:BKM31_32915

29. B-Galactosidase (rxn29965_c), EC 3.2.1.108, 3.2.1.23
   Galactose + D-Glucose => LACT + H2O  (cytosol)
   Genes: alus:STSP2_02529 or sgo:SGO_1486

30. Pled (rxn26310_c), EC 2.7.7.65
   2 GTP <=> cdiGMP + 2 PPi + 2 H+  (cytosol)
   Genes: wsu:WS0344 or tjr:TherJR_1765 or dma:DMR_39180 or gba:J421_2715 or mmh:Mmah_1021 or asoc:CB4_03438 or caby:Cabys_1654 or cale:FDN13_13375

31. precorrin-6Y C5,15-methyltransferase (decarboxylating) (rxn04051_c), EC 2.1.1.132
   Cobalt-precorrin 6B + 2 S-Adenosyl-L-methionine <=> Cobalt-precorrin 8 + CO2 + 2 S-Adenosyl-homocysteine + H+  (cytosol)
   Genes: csq:CSCA_5070 or metb:AW729_06750

32. N-Acetylmuramoyl-Ala amidohydrolase (rxn02875_c), EC 3.5.1.28
   N-Acetylmuramoyl-Ala + H2O <=> N-Acetyl-D-muramoate + L-Alanine  (cytosol)
   Genes: dpm:FNV33_04275 or nmk:CHR53_16540 or stc:str2006 or aoe:Clos_2439 or aun:AWM73_00700 or pmq:PM3016_5419 or sgo:SGO_2013 or cbei:LF65_02596 or cdj:BFC22_03470 or scg:SCI_1345

33. glutathione-disulfide reductase (rxn34789_c), EC 1.8.1.7
   NADH + H+ + Oxidized glutathione <=> NAD + 2 GSH  (cytosol)
   Genes: llm:llmg_2331 or sgo:SGO_0749

34. NADH:(quinone-acceptor) oxidoreductase (rxn06429_c), EC 1.6.5.2
   Vitamin K + NADH + H+ <=> Reduced Vitamin K + NAD  (cytosol)
   Genes: ssa:SSA_0047 or ssob:DK181_09250

35. 4-(phosphonooxy)threonine:NAD oxidoreductase (rxn11663_c), EC 1.1.1.262
   NAD + 4-(Phosphonooxy)-threonine => NADH + CO2 + 3-Amino-2-oxopropyl phosphate  (cytosol)
   Genes: rhj:HZY79_12550

36. Purine-Nucleoside:Phosphate Ribosyltransferase (rxn01684_c), EC 2.4.2.1
   Purine + Ribose 1-phosphate => Nebularine + Phosphate  (cytosol)
   Genes: sgo:SGO_1263 or sgo:SGO_1260 or sor:SOR_1519

37. acetyl-CoA:phosphinothricin N-acetyltransferase (rxn15875_c), EC 2.3.1.183
   L-2-Amino-4-(hydroxymethylphosphinyl)butanoate + Acetyl-CoA <=> N-Acetylphinothricin + CoA + H+  (cytosol)
   Genes: pmob:HG718_07830

38. ATP:N-acetyl-D-glucosamine 1-phosphotransferase (rxn15882_c), EC 2.7.1.162
   N-Acetyl-beta-D-glucosamine + ATP <=> 2-acetamido-2-deoxy-1-O-phosphonato-alpha-D-glucopyranose + ADP + H+  (cytosol)
   Genes: rpha:AMC79_CH00031 or mro:MROS_1678

39. Alpha-Amylase, Amy3, Putative / 1,4-Alpha-D-Glucan Glucanohydrolase, Putative (rxn31228_c), EC 3.2.1.1
   Starch <=> Dextrin  (cytosol)
   Genes: sgo:SGO_1075

40. (FeFe)-hydrogenase (rxn35454_c), EC 1.12.7.2, 1.12.99.-
   2 Reducedferredoxin + 2 H+ <=> 2 Oxidizedferredoxin + H2  (cytosol)
   Genes: sat:SYN_01646

41. Reduced Ferredoxin Dinitrogen Oxidoreductase Atp Hydrolysing (rxn31380_c)
   5 H2O + 5 ATP + 3 Reducedferredoxin <=> 5 ADP + 5 Phosphate + 5 H+ + 3 Oxidizedferredoxin  (cytosol)

42. rxn41598_c, EC 1.18.6.2
   40 H2O + 40 ATP + N2 + 12 Reduced-ferredoxins <=> 40 ADP + 40 Phosphate + 2 NH3 + 26 H+ + 3 H2 + 12 Oxidized-ferredoxins  (cytosol)

43. Histidinol dehydrogenase (rxn28381_c), EC 1.1.1.23
   H2O + 2 NAD + L-Histidinol <=> 2 NADH + 3 H+ + L-Histidine  (cytosol)
   Genes: ssa:SSA_1446

44. Atp:L-Selenomethione S-Adenosyltransferase (rxn03264_c), EC 2.5.1.6
   H2O + ATP + Selenomethionine <=> Se-Adenosylselenomethionine + Phosphate + PPi + H+  (cytosol)
   Genes: sgo:SGO_0987

45. 3'(2'),5'-BISPHOSPHATE-NUCLEOTIDASE-RXN (rxn32810_c), EC 3.1.3.7
   Adenosine 3-5-bisphosphate + H2O => Phosphate + AMP  (cytosol)
   Genes: dal:Dalk_2742 or kst:KSMBR1_2007 or sgo:SGO_0849 or roc:HF520_08895

46. ATP:adenylylsulfate 3'-phosphotransferase (rxn03372_c), EC 2.7.1.25
   Adenylylselenate + ATP <=> 3'-Phosphoadenylylselenate + ADP + H+  (cytosol)
   Genes: gur:Gura_3828 or fer:FNB15_04195 or bsym:CIT39_26695 or fpla:A4U99_03100 or cfm:BJL90_12025 or bob:GN304_01215

47. (S)-2-Acetolactate pyruvate-lyase (carboxylating) (rxn34626_c), EC 2.2.1.6
   2-Hydroxyethyl-ThPP + Pyruvate <=> TPP + (2S)-2-hydroxy-2-methyl-3-oxobutanoate  (cytosol)
   Genes: sgo:SGO_0527 or sgo:SGO_0526

48. (S)-2-Aceto-2-hydroxybutanoate pyruvate-lyase (carboxylating) (rxn31792_c), EC 2.2.1.6
   2-Oxobutyrate + 2-Hydroxyethyl-ThPP <=> TPP + 2-Aceto-2-hydroxybutanoate  (cytosol)
   Genes: sgo:SGO_0527 or sgo:SGO_0526

49. 2-Acetolactate pyruvate-lyase (carboxylating) (rxn33391_c), EC 2.2.1.6
   Pyruvate + 2-Hydroxyethyl-ThPP <=> TPP + ALCTT  (cytosol)
   Genes: sgo:SGO_0527 or sgo:SGO_0526

50. Acylphosphatase (rxn34191_c), EC 3.6.1.7
   1,3-Bisphospho-D-glycerate + H2O => Phosphate + H+ + 3-Phosphoglycerate  (cytosol)
   Genes: sgo:SGO_0522

51. CTP:tRNA cytidylyltransferase (rxn16221_c), EC 2.7.7.72
   tRNA with a 3' cytidine + CTP <=> tRNA with a 3' CC + PPi + H+  (cytosol)
   Genes: pagh:NIES204_08660 or sgo:SGO_1117 or cni:Calni_0967

52. ATP:tRNA adenylyltransferase (rxn16223_c), EC 2.7.7.72
   tRNA with a 3' CC + ATP <=> tRNA with a 3' CCA end + PPi + H+  (cytosol)
   Genes: pagh:NIES204_08660 or sgo:SGO_1117 or cni:Calni_0967

53. UDP-glucose:ditrans,octacis-undecaprenyl-phosphate glucose phosphotransferase (rxn16485_c), EC 2.7.8.31
   (2Z,6Z,10Z,14Z,18Z,22Z,26Z,30Z,34E,38E)-3,7,11,15,19,23,27,31,35,39,43-undecamethyltetratetraconta-2,6,10,14,18,22,26,30,34,38,42-undecaen-1-yl phosphate + UDP-glucose <=> alpha-D-Glucopyranosyl-diphospho-ditrans,octacis-undecaprenol + UMP  (cytosol)
   Genes: saci:Sinac_5390

54. Udp-N-Acetyl-D-Galactosamine:D-Glucuronyl-N-Acetyl-1,3-Beta-D-Galactosaminylproteoglycan Beta-1,4-N-Acetylgalactosaminyltransferase (rxn06741_c), EC 2.4.1.175
   D-Glucuronyl-N-acetyl-1,3-beta-D-galactosaminylproteoglycan + UDP-N-acetyl-D-galactosamine <=> N-Acetyl-beta-D-galactosaminyl-1,4-beta-D-glucuronyl-N-acetyl-1,3- beta-D-galactosaminylproteoglycan + UDP  (cytosol)
   Genes: this:HZT40_01845 or cph:Cpha266_2341

55. Dihydrolipoamide Dehydrogenase (rxn38078_c), EC 1.8.1.4
   NAD + Dihydrolipoamide <=> NADH + H+ + Lipoamide  (cytosol)
   Genes: bdq:CIK05_04840 or sgo:SGO_1130

56. PYRUVATEDECARB-RXN (rxn38276_c), EC 1.2.4.1
   Lipoamide + Pyruvate + H+ => S-Acetyldihydrolipoamide + CO2  (cytosol)
   Genes: sgo:SGO_1132 or sgo:SGO_1133

57. 3-Methyl-2-Oxobutanoate:Lipoamide Oxidoreductase(Decarboxylating And Acceptor-2-Methylpropanoylating) (rxn30541_c), EC 1.2.4.4
   H+ + 3-Methyl-2-oxobutanoate + Lipoamide => S-(2-Methylpropionyl)-dihydrolipoamide + CO2  (cytosol)
   Genes: ara:Arad_3395

58. 2-oxoisovalerate dehydrogenase, putative / 3-methyl-2-oxobutanoate dehydrogenase, putative / branched-chain alpha-keto acid dehydrogenase E1 alpha subunit, putative (rxn31250_c), EC 1.2.4.4
   2-Oxo-3-methylvalerate + H+ + Lipoamide <=> S-(2-Methylbutanoyl)-dihydrolipoamide + CO2  (cytosol)
   Genes: ara:Arad_3395

59. Os03g0599800 protein (rxn21936_c), EC 5.4.99.30
   UDP-L-arabinofuranose <=> UDP-L-arabinose  (cytosol)
   Genes: sgw:D7D53_00645

60. Glucose 6-Phosphate Dehydrogenase (G6P-A) (rxn35355_c), EC 1.1.1.49
   NADP + 6-O-phosphonato-alpha-D-glucopyranose <=> NADPH + H+ + 6-phospho-D-glucono-1-5-lactone  (cytosol)
   Genes: sgo:SGO_0788

61. dTDPglucose 4-epimerase (rxn32605_c), EC 5.1.3.2
   dTDPglucose <=> dTDP-galactose  (cytosol)
   Genes: sgo:SGO_1012 or mtu:Rv0806c or soi:I872_04035

62. rxn03282 (rxn03282_c), EC 1.1.1.1
   5beta-Cholestane-3alpha,7alpha,26-triol + NAD <=> 3alpha,7alpha-Dihydroxy-5beta-cholestan-26-al + NADH + H+  (cytosol)
   Genes: bxe:Bxe_B2357 or sgo:SGO_1774

63. 2-dehydro-L-idonate:NADP+ 5-oxidoreductase (rxn15833_c), EC 1.1.1.274
   2-Dehydro-D-galactonate + NADP <=> 2,5-diketo-D-gluconate + NADPH + H+  (cytosol)
   Genes: sqz:FQU76_28670

64. Udp Glucose Nad 6 Oxidoreductase (rxn31394_c)
   H2O + NAD + UDP-glucose => NADH + 4 H+ + UDPglucuronate  (cytosol)
   Genes: lrm:LRC_01090

65. Alpha-D-Glucuronate:N-Acetyl-Beta-D-Galactosaminyl-(1->4)-Beta-D-Glucuronosyl-Proteoglycan 3-Beta-Glucuronosyltransferase (rxn07241_c), EC 2.4.1.226
   N-Acetyl-beta-D-galactosaminyl-(1->4)-beta-D- glucuronosylproteoglycan + UDPglucuronate <=> beta-D-Glucuronosyl-(1->3)-N-acetyl-beta-D-galactosaminyl-(1->4)- beta-D-glucuronosylproteoglycan + UDP  (cytosol)
   Genes: this:HZT40_01845 or cph:Cpha266_2341

66. Fructokinase (rxn33497_c), EC 2.7.1.1, 2.7.1.4
   ATP + D-Fructose <=> ADP + H+ + D-fructose-6-phosphate  (cytosol)
   Genes: sgo:SGO_1755

67. Reduced-Riboflavin:Nad+ Oxidoreductase (rxn08521_c), EC 1.5.1.30, 1.5.1.41
   NADH + 2 H+ + Riboflavin <=> Reduced riboflavin + NAD  (cytosol)
   Genes: lje:BUE77_07795 or lga:LGAS_1750

68. Fadh2:Nad+ Oxidoreductase (rxn08458_c), EC 1.5.1.37
   NADH + FAD + H+ <=> FADH2 + NAD  (cytosol)
   Genes: lje:BUE77_07795 or lga:LGAS_1750

69. Udp-Glucose:1,2-Diacyl-3-O-(Alpha-D-Glucopyranosyl)-Sn-Glycerol (1->2) Glucosyltransferase (rxn06869_c), EC 2.4.1.208
   1,2-Diacyl-3-O-(alpha-D-glucopyranosyl)-sn-glycerol + UDP-glucose <=> Glcalpha1->2Glcalpha1->3acyl2Gro + UDP  (cytosol)
   Genes: sgo:SGO_0774

70. Aconitate Hydratase, Glyoxysome (rxn35518_c), EC 4.2.1.3
   Citrate <=> Isocitrate  (cytosol)
   Genes: ssa:SSA_0702

71. [enzyme]-S-sulfanylcysteine:tRNA-uridine sulfurtransferase(ATP-hydrolysing) (rxn14132_c), EC 2.8.1.4
   tRNA uridine + C15812 + ATP <=> tRNA containing s2U + C15811 + PPi + AMP  (cytosol)
   Genes: ssa:SSA_2360

72. tRNA-guanine:queuine tRNA-ribosyltransferase (rxn06485_c), EC 2.4.2.29
   Base Q + tRNA guanine <=> tRNA queuine + Guanine  (cytosol)
   Genes: psf:PSE_3210 or sgo:SGO_0152

73. palmitoyl-UDP-glucosyltransferase (monoglucosyl) (rxn10280_c)
   1,2-Diacyl-sn-glycerol dihexadecanoyl + UDP-glucose <=> UDP + Monoglucosyl-1,2 dipalmitoylglycerol  (cytosol)

74. palmitoyl-UDP-glucosyltransferase (diglucosyl) (rxn10271_c)
   UDP-glucose + Monoglucosyl-1,2 dipalmitoylglycerol <=> UDP + Diglucosyl-1,2 dipalmitoylglycerol  (cytosol)

75. diacylglycerol kinase (n-C16:0) (rxn34879_c), EC 2.7.1.107
   ATP + 1,2-Diacyl-sn-glycerol dihexadecanoyl <=> 1,2-dihexadecanoyl-sn-glycerol 3-phosphate + ADP  (cytosol)

76. CDP-Diacylglycerol pyrophostatase (n-C16:0) (rxn08202_c), EC 3.6.1.26
   CDP-1,2-dihexadecanoylglycerol + H2O <=> CMP + H+ + 1,2-dihexadecanoyl-sn-glycerol 3-phosphate  (cytosol)

77. RNA transcription (rna_rxn)
   0.5 CTP + 0.5 UTP + 2 ATP + 0.5 GTP + H2O => RNA transcription + 2 ADP + 2 Phosphate + PPi  (cytosol)

78. myristoyl-UDP-glucosyltransferase (monoglucosyl) (rxn10281_c)
   1,2-Diacyl-sn-glycerol ditetradecanoyl + UDP-glucose <=> UDP + Monoglucosyl-1,2 dimyristoylglycerol  (cytosol)

79. myristoyl-UDP-glucosyltransferase (diglucosyl) (rxn10272_c)
   UDP-glucose + Monoglucosyl-1,2 dimyristoylglycerol <=> UDP + Diglucosyl-1,2 dimyristoylglycerol  (cytosol)

80. DNA replication (dna_rxn)
   dATP + 0.5 dCTP + TTP + 0.5 dGTP + 4 ATP + H2O => DNA replication + 4 ADP + 4 Phosphate + PPi  (cytosol)

81. Sodium Pump (rxn18910_c), EC 3.6.3.9, 7.2.2.l
   H2O [extracellular] + ATP [cytosol] + 2 K+ [extracellular] + 3 Na+ [extracellular] <=> 2 K+ [cytosol] + ADP [cytosol] + Phosphate [cytosol] + H+ [cytosol] + 3 Na+ [cytosol]

82. Fatty acid oxidation (octadecanoate) (rxn10106_c)
   8 NADH + PPi + AMP + 9 Acetyl-CoA + 9 H+ + 8 FADH2 => ocdca + 8 H2O + ATP + 8 NAD + 9 CoA + 8 FAD  (cytosol)

83. 4-Aminobenzoate Hydroxylase (rxn18920_c), EC 1.14.13.27
   O2 + 2 H+ + ABEE + NADH-P-OR-NOP <=> p-Aminophenol + H2O + CO2 + NAD(P)+  (cytosol)

84. Nitric Oxide,Nad(P)H:Oxygen Oxidoreductase (rxn20769_c), EC 1.14.12.17
   2 NO + 2 O2 + NADH-P-OR-NOP <=> 2 Nitrate + H+ + NAD(P)+  (cytosol)

85. rxn11036 (rxn11036_c)
   H2O + ATP + CO2 + Dimethylacryloyl-CoA => 3-Methylglutaconyl-CoA + ADP + Phosphate + 2 H+  (cytosol)

86. Udp-N-Acetylmuramoyl-L-Alanyl-Gamma-D-Glutamyl-L-Lysyl-D-Alanyl-D-Alanine Carboxypeptidase (rxn06744_c), EC 3.4.17.8
   H2O + UDP-N-acetylmuramoyl-L-alanyl-D-glutamyl-L-lysyl-D-alanyl-D-alanine <=> UDP-N-acetylmuramoyl-L-alanyl-D-glutamyl-L-lysyl-D-alanine + D-Alanine  (cytosol)

87. UDP-N-acetylmuramoyl-L-alanyl-gamma-D-glutamyl-L-lysyl-D-alanyl-D-alanine carboxypeptidase (rxn14121_c)
   H2O + UDPMurAc(oyl-L-Ala-D-gamma-Glu-L-Lys-D-Ala-D-Ala) <=> D-Alanine + UDP-N-acetylmuramoyl-L-alanyl-D-glutamyl-L-lysyl-D-alanine  (cytosol)

88. Cofactor Pool (cofactor_rxn)
   0.005 Ca2+ + 0.005 BIOT + 0.005 PAN + 0.005 Pyridoxol + 0.005 Folate + 0.005 Nicotinamide + 0.005 ABEE + 0.005 Riboflavin + 0.005 Thiamin + 0.005 Co2+ + 0.005 Mn2+ + 0.005 Mg + 0.005 Na+ + 0.005 Fe2+ + 0.005 K+ + 0.005 Cl- + 0.005 Acetyl-CoA + 0.0005 CoA + 0.0005 FAD + 0.005 NAD + 0.005 NADH + 0.005 NADP + 0.005 NADPH + 0.005 ATP + 0.005 ADP + 0.5 Phosphate + 0.005 PPi + 0.005 GTP + 0.005 GDP => Cofactor Pool  (cytosol)

89. Peptidoglycan synthesis (peptidoglycan_rxn)
   Undecaprenyl-diphospho-N-acetylmuramoyl-(N-acetylglucosamine)-L-alanyl-gamma-D-glutamyl-L-lysyl-D-alanyl-D-alanine + Undecaprenyl-diphospho-N-acetylmuramoyl--N-acetylglucosamine-L-ala-D-glu-meso-2-6-diaminopimeloyl-D-ala-D-ala + 4 ATP + H2O => generic peptidoglycan (mass) + Bactoprenyl diphosphate + 0.5 D-Alanine + 4 ADP + 4 Phosphate  (cytosol)

90. Gram positive cell wall biosynthesis (GmPos_cellwall)
   0.05 Teichoic acid + 1.5 generic peptidoglycan (mass) => Cell Wall polymer  (cytosol)

91. Fatty acid oxidation (n-C16:0) (rxn10104_c)
   7 NADH + PPi + AMP + 8 Acetyl-CoA + 8 H+ + 7 FADH2 => 7 H2O + ATP + 7 NAD + 8 CoA + 7 FAD + Palmitate  (cytosol)

92. RXN-3781 (rxn28275_c), EC 1.1.1.39
   L-Malate => Oxaloacetate + 2 H+  (cytosol)

93. Teichoic acid biosynthesis (teichoicacid_rxn)
   N-Acetyl-beta-D-mannosaminyl-1,4-N-acetyl-D- glucosaminyldiphosphoundecaprenol + CDPglycerol => CMP + Teichoic acid  (cytosol)

94. L-Arginine,NADPH:oxygen oxidoreductase (nitric-oxide-forming) (rxn00399_c), EC 1.14.13.39
   NADPH + 3 O2 + 2 L-Arginine => 2 H2O + NADP + H+ + 2 Citrulline + 2 NO  (cytosol)

95. Acetyl-Coa Carboxylase (Biotin-Dependent) (rxn34705_c), EC 6.4.1.2
   Carboxybiotin-carboxyl-carrier protein + Acetyl-CoA <=> Malonyl-CoA + Holo-[carboxylase]  (cytosol)
   Genes: sgo:SGO_1687 or sgo:SGO_1688

96. biotin carboxylase (rxn34708_c), EC 6.3.4.14
   ATP + H2CO3 + Holo-[carboxylase] <=> ADP + Phosphate + H+ + Carboxybiotin-carboxyl-carrier protein  (cytosol)
   Genes: sgo:SGO_1689